NAD metabolism in Eubacterium rectale ERR1022399
Subsystem of AGORA2 Eubacterium rectale ERR1022399, a genome-scale metabolic model of Eubacterium rectale ERR1022399, version 2.01. It holds 15 reactions and 10 genes.

- L-aspartate + H2O + O2 → Hydrogen peroxide + Ammonium + Oxaloacetate in the cytosol. L-aspartate oxidase (EC 1.4.3.16), encoded by ERR1022399.contigs.RAST.CDS.1640. MetaNetX MNXR81763.
- L-aspartate + Fumarate → H+ + Iminoaspartate + Succinate in the cytosol. L-aspartate oxidase (EC 1.4.3.16), no gene assigned.
- Dihydroxyacetone phosphate + Iminoaspartate → 2 H2O + phosphate + quinolinate(2-) in the cytosol. quinolinate synthase (EC 4.1.99.-), encoded by ERR1022399.contigs.RAST.CDS.1641. MetaNetX MNXR84092.
- 2 H+ + 5-Phospho-alpha-D-ribose 1-diphosphate + quinolinate(2-) → CO2 + Nicotinate D-ribonucleotide + Diphosphate in the cytosol. Nicotinate-Nucleotide Diphosphorylase (Carboxylating) (EC 2.4.2.19), encoded by ERR1022399.contigs.RAST.CDS.1639. Rhea 12736; KEGG R03348; MetaNetX MNXR101980.
- ATP + H+ + Nicotinate D-ribonucleotide → Deamino-NAD+ + Diphosphate in the cytosol. Nicotinate-Nucleotide Adenylyltransferase (EC 2.7.7.1, 2.7.7.18), encoded by ERR1022399.contigs.RAST.CDS.2534. Rhea 22863; KEGG R03005; MetaNetX MNXR101978.
- ATP + Deamino-NAD+ + Ammonium → AMP + H+ + NAD+ + Diphosphate in the cytosol. NAD synthase (nh3) (EC 6.3.1.5, 6.3.5.1), encoded by ERR1022399.contigs.RAST.CDS.1374. Rhea 21191; KEGG R00189; MetaNetX MNXR101897.
- ATP + Deamino-NAD+ + L-glutamine + H2O → AMP + L-glutamate + H+ + NAD+ + Diphosphate in the cytosol. NAD Synthase (Glutamine-Hydrolysing) (EC 6.3.5.1), encoded by ERR1022399.contigs.RAST.CDS.1374. Rhea 24387; KEGG R00257; MetaNetX MNXR97678.
- 5,6-Dimethylbenzimidazole + Nicotinate D-ribonucleotide → N1-(5-Phospho-alpha-D-ribosyl)-5,6-dimethylbenzimidazole + H+ + Nicotinate in the cytosol. Nicotinate-nucleotide dimethylbenzimidazole phosphoribosyltransferase (EC 2.4.2.21), encoded by ERR1022399.contigs.RAST.CDS.2271. MetaNetX MNXR3837.
- H+ + Nicotinate + 5-Phospho-alpha-D-ribose 1-diphosphate → Nicotinate D-ribonucleotide + Diphosphate in the cytosol. NAPRTase (EC 2.4.2.11), encoded by ERR1022399.contigs.RAST.CDS.1575. MetaNetX MNXR101910.
- H+ + Nicotinate + alpha-D-Ribose 1-phosphate ⇌ Nicotinate D-ribonucleoside + phosphate in the cytosol. nucleotide phosphatase (EC 2.4.2.1), encoded by ERR1022399.contigs.RAST.CDS.554. MetaNetX MNXR3856.
- L-aspartate + O2 → Hydrogen peroxide + H+ + Iminoaspartate in the cytosol. L-aspartate oxidase (EC 1.4.3.16), encoded by ERR1022399.contigs.RAST.CDS.1640. MetaNetX MNXR81767.
- ATP + NAD+ → ADP + H+ + NADP+ in the cytosol. NAD Kinase (EC 2.7.1.23), encoded by ERR1022399.contigs.RAST.CDS.1903. Rhea 18632; KEGG R00104; MetaNetX MNXR101882.
- dTTP + NAD+ → dTDP + H+ + NADP+ in the cytosol. NAD kinase (dTTP) (EC 2.7.1.23), encoded by ERR1022399.contigs.RAST.CDS.1903. MetaNetX MNXR94325.
- phosphate + N-Ribosylnicotinamide ⇌ H+ + Nicotinamide + alpha-D-Ribose 1-phosphate in the cytosol. Purine-Nucleoside Phosphorylase (EC 2.4.2.-, 2.4.2.1), encoded by ERR1022399.contigs.RAST.CDS.554. KEGG R02294; MetaNetX MNXR103048.
- H2O + Nicotinamide → Nicotinate + Ammonium in the cytosol. nicotinamidase (EC 3.5.1.19), encoded by ERR1022399.contigs.RAST.CDS.327. MetaNetX MNXR83458.